# One carbon pool by folate - Bifidobacterium adolescentis 22L
KEGG pathway badl00670
Organism: Bifidobacterium adolescentis 22L (Prokaryotes > Bacteria > Actinomycetota > Bifidobacterium)
The steps and any description are KEGG's general ones. This genome's genes are matched to them by orthology.
Class: Metabolism > Metabolism of cofactors and vitamins

C1-unit interconversion, prokaryotes (module M00140, complete in this genome):
1) Tetrahydrofolate <=> 5,10-Methylenetetrahydrofolate. 5,10-Methylenetetrahydrofolate + Glycine + H2O <=> Tetrahydrofolate + L-Serine (R00945, EC 2.1.2.1). Catalysed by glycine hydroxymethyltransferase: BADO_0950.
2) 5,10-Methylenetetrahydrofolate <=> 5,10-Methenyltetrahydrofolate. 5,10-Methylenetetrahydrofolate + NADP+ <=> 5,10-Methenyltetrahydrofolate + NADPH (R01220, EC 1.5.1.5). Catalysed by methylenetetrahydrofolate dehydrogenase (NADP+) / methenyltetrahydrofolate cyclohydrolase: BADO_0717.
3) 5,10-Methenyltetrahydrofolate <=> 10-Formyltetrahydrofolate. 5,10-Methenyltetrahydrofolate + H2O <=> 10-Formyltetrahydrofolate + H+ (R01655, EC 3.5.4.9). Catalysed by methylenetetrahydrofolate dehydrogenase (NADP+) / methenyltetrahydrofolate cyclohydrolase: BADO_0717.
4) 10-Formyltetrahydrofolate <=> Tetrahydrofolate. Tetrahydrofolate + Formate + ATP <=> ADP + Orthophosphate + 10-Formyltetrahydrofolate (R00943, EC 6.3.4.3). Catalysed by formate--tetrahydrofolate ligase: BADO_0177.

Methionine degradation (module M00035, partly present):
1) L-Methionine => S-Adenosyl-L-methionine. Orthophosphate + Diphosphate + S-Adenosyl-L-methionine <=> ATP + L-Methionine + H2O (R00177, EC 2.5.1.6). Catalysed by S-adenosylmethionine synthetase: BADO_0554.
2) S-Adenosyl-L-methionine => S-Adenosyl-L-homocysteine. S-Adenosyl-L-methionine + DNA cytosine <=> S-Adenosyl-L-homocysteine + 5-Methylcytosine in DNA (R04858, EC 2.1.1.37). Catalysed by DNA (cytosine-5)-methyltransferase 1: BADO_0964, BADO_1502.
3) S-Adenosyl-L-homocysteine => L-Homocysteine. Reaction R00192. No gene is listed for this step.
4) L-Serine + L-Homocysteine => L-Cystathionine. L-Serine + L-Homocysteine <=> L-Cystathionine + H2O (R01290, EC 4.2.1.22). Catalysed by cystathionine beta-synthase: BADO_0502.

Further reactions:
5,10-Methylenetetrahydrofolate <=> Dihydrofolate. dUMP + 5,10-Methylenetetrahydrofolate <=> Dihydrofolate + dTMP (R02101, EC 2.1.1.45). Catalysed by thymidylate synthase: BADO_0394.
Dihydrofolate <=> Tetrahydrofolate. Tetrahydrofolate + NAD+ <=> Dihydrofolate + NADH + H+ (R00936, EC 1.5.1.3). Catalysed by dihydrofolate reductase: BADO_0395.
Dihydrofolate <=> Tetrahydrofolate. Tetrahydrofolate + NADP+ <=> Dihydrofolate + NADPH + H+ (R00939, EC 1.5.1.3). Catalysed by dihydrofolate reductase: BADO_0395.
5,10-Methylenetetrahydrofolate => 5-Methyltetrahydrofolate. 5-Methyltetrahydrofolate + NAD+ <=> 5,10-Methylenetetrahydrofolate + NADH + H+ (R07168, EC 1.5.1.54). Catalysed by methylenetetrahydrofolate reductase (NADH): BADO_0805.
Folinic acid => 5,10-Methenyltetrahydrofolate. ATP + Folinic acid + H+ <=> ADP + Orthophosphate + 5,10-Methenyltetrahydrofolate (R02301, EC 6.3.3.2). Catalysed by 5-formyltetrahydrofolate cyclo-ligase: BADO_0299.
10-Formyltetrahydrofolate <=> Tetrahydrofolate. 10-Formyltetrahydrofolate + 1-(5'-Phosphoribosyl)-5-amino-4-imidazolecarboxamide <=> Tetrahydrofolate + 1-(5'-Phosphoribosyl)-5-formamido-4-imidazolecarboxamide (R04560, EC 2.1.2.3). Catalysed by phosphoribosylaminoimidazolecarboxamide formyltransferase / IMP cyclohydrolase: BADO_0860.
Folate => Tetrahydrofolate. Tetrahydrofolate + 2 NAD+ <=> Folate + 2 NADH + 2 H+ (R00937, EC 1.5.1.3). Catalysed by dihydrofolate reductase: BADO_0395.
Folate => Tetrahydrofolate. Tetrahydrofolate + 2 NADP+ <=> Folate + 2 NADPH + 2 H+ (R00940, EC 1.5.1.3). Catalysed by dihydrofolate reductase: BADO_0395.
Folate <=> Dihydrofolate. Dihydrofolate + NAD+ <=> Folate + NADH + H+ (R02235, EC 1.5.1.3). Catalysed by dihydrofolate reductase: BADO_0395.
Folate <=> Dihydrofolate. Dihydrofolate + NADP+ <=> Folate + NADPH + H+ (R02236, EC 1.5.1.3). Catalysed by dihydrofolate reductase: BADO_0395.

Other genes on the map:
BADO_1001: dihydrolipoamide dehydrogenase [K00382; EC 1.8.1.4]
BADO_1383: glycine cleavage system H protein [K02437]

Modules complete in this genome:
C1-unit interconversion, prokaryotes (M00140)
